A KEGG organism pathway
Organism: Priestia megaterium DSM 319 (Prokaryotes > Bacteria > Bacilli > Priestia) (part 1 of 3)
Projected from a reference pathway through KEGG orthologs, so not all of it need apply to this organism.

Reaction sequence 1:
1) Pyruvate <=> (S)-2-Acetolactate. (S)-2-Acetolactate + CO2 <=> 2 Pyruvate (R00226, EC 2.2.1.6). Catalysed by acetolactate synthase I/II/III large subunit: alsS (BMD_0790), BMD_0954, BMD_1683, ilvB (BMD_4686); acetolactate synthase I/III small subunit: ilvH (BMD_4685).
2) (S)-2-Acetolactate <=> 3-Hydroxy-3-methyl-2-oxobutanoic acid (R05071, EC 1.1.1.86). Catalysed by ketol-acid reductoisomerase: ilvC (BMD_4684).
3) 3-Hydroxy-3-methyl-2-oxobutanoic acid <=> (R)-2,3-Dihydroxy-3-methylbutanoate. (R)-2,3-Dihydroxy-3-methylbutanoate + NADP+ <=> 3-Hydroxy-3-methyl-2-oxobutanoic acid + NADPH + H+ (R04440, EC 1.1.1.86). Catalysed by ketol-acid reductoisomerase: ilvC.
Alternative to steps 2-3: (S)-2-Acetolactate => (R)-2,3-Dihydroxy-3-methylbutanoate. (R)-2,3-Dihydroxy-3-methylbutanoate + NADP+ <=> (S)-2-Acetolactate + NADPH + H+ (R04439, EC 1.1.1.86). Catalysed by ketol-acid reductoisomerase: ilvC.
4) (R)-2,3-Dihydroxy-3-methylbutanoate <=> 3-Methyl-2-oxobutanoic acid. (R)-2,3-Dihydroxy-3-methylbutanoate <=> 3-Methyl-2-oxobutanoic acid + H2O (R04441, EC 4.2.1.9). Catalysed by dihydroxy-acid dehydratase: ilvD (BMD_2497).
5) 3-Methyl-2-oxobutanoic acid <=> L-Valine. L-Valine + 2-Oxoglutarate <=> 3-Methyl-2-oxobutanoic acid + L-Glutamate (R01214, EC 2.6.1.42). Catalysed by branched-chain amino acid aminotransferase: ilvK (BMD_2502).
6) New starting compound: 2-Oxobutanoate <=> (S)-2-Aceto-2-hydroxybutanoate. Pyruvate + 2-Oxobutanoate <=> (S)-2-Aceto-2-hydroxybutanoate + CO2 (R08648, EC 2.2.1.6). Catalysed by acetolactate synthase I/II/III large subunit: alsS, BMD_0954, BMD_1683, ilvB; acetolactate synthase I/III small subunit: ilvH.
7) (S)-2-Aceto-2-hydroxybutanoate <=> (R)-3-Hydroxy-3-methyl-2-oxopentanoate (R05069, EC 1.1.1.86). Catalysed by ketol-acid reductoisomerase: ilvC.
8) (R)-3-Hydroxy-3-methyl-2-oxopentanoate <=> (R)-2,3-Dihydroxy-3-methylpentanoate. (R)-2,3-Dihydroxy-3-methylpentanoate + NADP+ <=> (R)-3-Hydroxy-3-methyl-2-oxopentanoate + NADPH + H+ (R05068, EC 1.1.1.86). Catalysed by ketol-acid reductoisomerase: ilvC.
9) (R)-2,3-Dihydroxy-3-methylpentanoate <=> (S)-3-Methyl-2-oxopentanoic acid. (R)-2,3-Dihydroxy-3-methylpentanoate <=> (S)-3-Methyl-2-oxopentanoic acid + H2O (R05070, EC 4.2.1.9). Catalysed by dihydroxy-acid dehydratase: ilvD.
10) (S)-3-Methyl-2-oxopentanoic acid <=> L-Isoleucine. L-Isoleucine + 2-Oxoglutarate <=> (S)-3-Methyl-2-oxopentanoic acid + L-Glutamate (R02199, EC 2.6.1.42). Catalysed by branched-chain amino acid aminotransferase: ilvK.

Reaction sequence 2:
1) 5-Phospho-alpha-D-ribose 1-diphosphate <=> 1-(5-Phospho-D-ribosyl)-ATP. 1-(5-Phospho-D-ribosyl)-ATP + Diphosphate <=> ATP + 5-Phospho-alpha-D-ribose 1-diphosphate (R01071, EC 2.4.2.17). Catalysed by ATP phosphoribosyltransferase: hisG (BMD_5058); ATP phosphoribosyltransferase regulatory subunit: hisZ (BMD_5059).
2) 1-(5-Phospho-D-ribosyl)-ATP <=> Phosphoribosyl-AMP. 1-(5-Phospho-D-ribosyl)-ATP + H2O <=> Phosphoribosyl-AMP + Diphosphate (R04035, EC 3.6.1.31). Catalysed by phosphoribosyl-AMP cyclohydrolase / phosphoribosyl-ATP pyrophosphohydrolase: hisI (BMD_5052).
3) Phosphoribosyl-AMP <=> 5-(5-Phospho-D-ribosylaminoformimino)-1-(5-phosphoribosyl)-imidazole-4-carboxamide. Phosphoribosyl-AMP + H2O <=> 5-(5-Phospho-D-ribosylaminoformimino)-1-(5-phosphoribosyl)-imidazole-4-carboxamide (R04037, EC 3.5.4.19). Catalysed by phosphoribosyl-AMP cyclohydrolase / phosphoribosyl-ATP pyrophosphohydrolase: hisI.
4) 5-(5-Phospho-D-ribosylaminoformimino)-1-(5-phosphoribosyl)-imidazole-4-carboxamide <=> N-(5'-Phospho-D-1'-ribulosylformimino)-5-amino-1-(5''-phospho-D-ribosyl)-4-imidazolecarboxamide (R04640, EC 5.3.1.16). Catalysed by phosphoribosylformimino-5-aminoimidazole carboxamide ribotide isomerase: hisA (BMD_5054).
5) N-(5'-Phospho-D-1'-ribulosylformimino)-5-amino-1-(5''-phospho-D-ribosyl)-4-imidazolecarboxamide <=> D-erythro-1-(Imidazol-4-yl)glycerol 3-phosphate. N-(5'-Phospho-D-1'-ribulosylformimino)-5-amino-1-(5''-phospho-D-ribosyl)-4-imidazolecarboxamide + L-Glutamine <=> D-erythro-1-(Imidazol-4-yl)glycerol 3-phosphate + 1-(5'-Phosphoribosyl)-5-amino-4-imidazolecarboxamide + L-Glutamate (R04558, EC 4.3.2.10). Catalysed by imidazole glycerol-phosphate synthase subunit HisF: hisF (BMD_5053); imidazole glycerol-phosphate synthase subunit HisH: hisH (BMD_5055).
6) D-erythro-1-(Imidazol-4-yl)glycerol 3-phosphate <=> 3-(Imidazol-4-yl)-2-oxopropyl phosphate. D-erythro-1-(Imidazol-4-yl)glycerol 3-phosphate <=> 3-(Imidazol-4-yl)-2-oxopropyl phosphate + H2O (R03457, EC 4.2.1.19). Catalysed by imidazoleglycerol-phosphate dehydratase: hisB (BMD_5056).
7) 3-(Imidazol-4-yl)-2-oxopropyl phosphate <=> L-Histidinol phosphate. L-Histidinol phosphate + 2-Oxoglutarate <=> 3-(Imidazol-4-yl)-2-oxopropyl phosphate + L-Glutamate (R03243, EC 2.6.1.9). Catalysed by histidinol-phosphate aminotransferase: hisC (BMD_4304).
8) L-Histidinol phosphate <=> L-Histidinol. L-Histidinol phosphate + H2O <=> L-Histidinol + Orthophosphate (R03013, EC 3.1.3.15). Catalysed by histidinol-phosphatase (PHP family): BMD_1105, BMD_3370, hisK (BMD_4792).
9) L-Histidinol <=> L-Histidinal. L-Histidinol + NAD+ <=> L-Histidinal + NADH + H+ (R03012, EC 1.1.1.23). Catalysed by histidinol dehydrogenase: hisD (BMD_5057).
10) L-Histidinal <=> L-Histidine. L-Histidinal + H2O + NAD+ <=> L-Histidine + NADH + H+ (R01163, EC 1.1.1.23). Catalysed by histidinol dehydrogenase: hisD.

Reaction sequence 3:
1) GTP <=> 2,5-Diamino-6-(5-phospho-D-ribosylamino)pyrimidin-4(3H)-one. GTP + 4 H2O <=> Formate + 2,5-Diamino-6-(5-phospho-D-ribosylamino)pyrimidin-4(3H)-one + 2 Orthophosphate (R00425, EC 3.5.4.25). Catalysed by GTP cyclohydrolase II: BMD_1918; 3,4-dihydroxy 2-butanone 4-phosphate synthase / GTP cyclohydrolase II: ribAB (BMD_1278).
2) 2,5-Diamino-6-(5-phospho-D-ribosylamino)pyrimidin-4(3H)-one <=> 5-Amino-6-(5'-phosphoribosylamino)uracil. 2,5-Diamino-6-(5-phospho-D-ribosylamino)pyrimidin-4(3H)-one + H2O <=> 5-Amino-6-(5'-phosphoribosylamino)uracil + Ammonia (R03459, EC 3.5.4.26). Catalysed by diaminohydroxyphosphoribosylaminopyrimidine deaminase / 5-amino-6-(5-phosphoribosylamino)uracil reductase: ribD (BMD_1919).
3) 5-Amino-6-(5'-phosphoribosylamino)uracil <=> 5-Amino-6-(5'-phospho-D-ribitylamino)uracil. 5-Amino-6-(5'-phospho-D-ribitylamino)uracil + NADP+ <=> 5-Amino-6-(5'-phosphoribosylamino)uracil + NADPH + H+ (R03458, EC 1.1.1.193). Catalysed by diaminohydroxyphosphoribosylaminopyrimidine deaminase / 5-amino-6-(5-phosphoribosylamino)uracil reductase: ribD.
4) 5-Amino-6-(5'-phospho-D-ribitylamino)uracil <=> 5-Amino-6-(1-D-ribitylamino)uracil. 5-Amino-6-(5'-phospho-D-ribitylamino)uracil + H2O <=> 5-Amino-6-(1-D-ribitylamino)uracil + Orthophosphate (R07280, EC 3.1.3.104). Catalysed by 5-amino-6-(5-phospho-D-ribitylamino)uracil phosphatase: BMD_0675, BMD_1929.
5) New starting compound: D-Ribulose 5-phosphate <=> L-3,4-Dihydroxybutan-2-one 4-phosphate. D-Ribulose 5-phosphate <=> L-3,4-Dihydroxybutan-2-one 4-phosphate + Formate (R07281, EC 4.1.99.12). Catalysed by 3,4-dihydroxy 2-butanone 4-phosphate synthase / GTP cyclohydrolase II: ribAB.
6) 5-Amino-6-(1-D-ribitylamino)uracil + L-3,4-Dihydroxybutan-2-one 4-phosphate <=> 6,7-Dimethyl-8-(D-ribityl)lumazine. 5-Amino-6-(1-D-ribitylamino)uracil + L-3,4-Dihydroxybutan-2-one 4-phosphate <=> 6,7-Dimethyl-8-(D-ribityl)lumazine + 2 H2O + Orthophosphate (R04457, EC 2.5.1.78). Catalysed by 6,7-dimethyl-8-ribityllumazine synthase: ribH (BMD_1279).
7) 6,7-Dimethyl-8-(D-ribityl)lumazine <=> Riboflavin. 2 6,7-Dimethyl-8-(D-ribityl)lumazine <=> Riboflavin + 5-Amino-6-(1-D-ribitylamino)uracil (R00066, EC 2.5.1.9). Catalysed by riboflavin synthase: ribE (BMD_1277).
8) Riboflavin <=> FMN. ATP + Riboflavin <=> ADP + FMN (R00549, EC 2.7.1.26). Catalysed by riboflavin kinase: BMD_2025; riboflavin kinase / FMN adenylyltransferase: BMD_3580, ribC (BMD_4134).
9) FMN <=> FAD. ATP + FMN <=> Diphosphate + FAD (R00161, EC 2.7.7.2). Catalysed by riboflavin kinase / FMN adenylyltransferase: BMD_3580, ribC.

Reaction sequence 4:
1) Chorismate <=> Isochorismate (R01717, EC 5.4.4.2). Catalysed by menaquinone-specific isochorismate synthase: menF (BMD_4878).
2) Isochorismate <=> 2-Succinyl-5-enolpyruvyl-6-hydroxy-3-cyclohexene-1-carboxylate. Isochorismate + 2-Oxoglutarate <=> 2-Succinyl-5-enolpyruvyl-6-hydroxy-3-cyclohexene-1-carboxylate + CO2 (R08165, EC 2.2.1.9). Catalysed by 2-succinyl-5-enolpyruvyl-6-hydroxy-3-cyclohexene-1-carboxylate synthase: menD (BMD_4877).
3) 2-Succinyl-5-enolpyruvyl-6-hydroxy-3-cyclohexene-1-carboxylate <=> (1R,6R)-6-Hydroxy-2-succinylcyclohexa-2,4-diene-1-carboxylate. 2-Succinyl-5-enolpyruvyl-6-hydroxy-3-cyclohexene-1-carboxylate <=> (1R,6R)-6-Hydroxy-2-succinylcyclohexa-2,4-diene-1-carboxylate + Pyruvate (R08166, EC 4.2.99.20). Catalysed by 2-succinyl-6-hydroxy-2,4-cyclohexadiene-1-carboxylate synthase: BMD_4876.
4) (1R,6R)-6-Hydroxy-2-succinylcyclohexa-2,4-diene-1-carboxylate <=> 2-Succinylbenzoate. 2-Succinylbenzoate + H2O <=> (1R,6R)-6-Hydroxy-2-succinylcyclohexa-2,4-diene-1-carboxylate (R04031, EC 4.2.1.113). Catalysed by o-succinylbenzoate synthase: menC (BMD_1072), menC (BMD_4873).
5) 2-Succinylbenzoate <=> 2-Succinylbenzoyl-CoA. ATP + 2-Succinylbenzoate + CoA <=> AMP + Diphosphate + 2-Succinylbenzoyl-CoA (R04030, EC 6.2.1.26). Catalysed by o-succinylbenzoate---CoA ligase: menE (BMD_4874).
6) 2-Succinylbenzoyl-CoA <=> 1,4-Dihydroxy-2-naphthoyl-CoA. 2-Succinylbenzoyl-CoA <=> 1,4-Dihydroxy-2-naphthoyl-CoA + H2O (R07263, EC 4.1.3.36). Catalysed by naphthoate synthase: menB (BMD_4875).
7) 1,4-Dihydroxy-2-naphthoyl-CoA <=> 1,4-Dihydroxy-2-naphthoate. 1,4-Dihydroxy-2-naphthoyl-CoA + H2O <=> 1,4-Dihydroxy-2-naphthoate + CoA (R07262, EC 3.1.2.28). Catalysed by 1,4-dihydroxy-2-naphthoyl-CoA hydrolase: BMD_4942.
8) 1,4-Dihydroxy-2-naphthoate + all-trans-Polyprenyl diphosphate <=> Demethylmenaquinol. all-trans-Polyprenyl diphosphate + 1,4-Dihydroxy-2-naphthoate <=> Demethylmenaquinol + Diphosphate + CO2 (R10757, EC 2.5.1.74). Catalysed by 1,4-dihydroxy-2-naphthoate polyprenyltransferase: menA (BMD_2219).
9) Demethylmenaquinol <=> Menaquinol. Demethylmenaquinol + S-Adenosyl-L-methionine <=> Menaquinol + S-Adenosyl-L-homocysteine (R09736, EC 2.1.1.163). Catalysed by demethylmenaquinone methyltransferase / 2-methoxy-6-polyprenyl-1,4-benzoquinol methylase: menH (BMD_4316).

Reaction sequence 5:
1) D-Glyceraldehyde 3-phosphate + Pyruvate <=> 1-Deoxy-D-xylulose 5-phosphate. Pyruvate + D-Glyceraldehyde 3-phosphate <=> 1-Deoxy-D-xylulose 5-phosphate + CO2 (R05636, EC 2.2.1.7). Catalysed by 1-deoxy-D-xylulose-5-phosphate synthase: dxs (BMD_4441).
2) 1-Deoxy-D-xylulose 5-phosphate <=> 2-C-Methyl-D-erythritol 4-phosphate. 2-C-Methyl-D-erythritol 4-phosphate + NADP+ <=> 1-Deoxy-D-xylulose 5-phosphate + NADPH + H+ (R05688, EC 1.1.1.267). Catalysed by 1-deoxy-D-xylulose-5-phosphate reductoisomerase: dxr (BMD_4146).
3) 2-C-Methyl-D-erythritol 4-phosphate <=> 4-(Cytidine 5'-diphospho)-2-C-methyl-D-erythritol. 2-C-Methyl-D-erythritol 4-phosphate + CTP <=> 4-(Cytidine 5'-diphospho)-2-C-methyl-D-erythritol + Diphosphate (R05633, EC 2.7.7.60). Catalysed by 2-C-methyl-D-erythritol 4-phosphate cytidylyltransferase: ispD (BMD_0109).
4) 4-(Cytidine 5'-diphospho)-2-C-methyl-D-erythritol <=> 2-Phospho-4-(cytidine 5'-diphospho)-2-C-methyl-D-erythritol. 4-(Cytidine 5'-diphospho)-2-C-methyl-D-erythritol + ATP <=> 2-Phospho-4-(cytidine 5'-diphospho)-2-C-methyl-D-erythritol + ADP (R05634, EC 2.7.1.148). Catalysed by 4-diphosphocytidyl-2-C-methyl-D-erythritol kinase: ispE (BMD_0063).
5) 2-Phospho-4-(cytidine 5'-diphospho)-2-C-methyl-D-erythritol <=> 2-C-Methyl-D-erythritol 2,4-cyclodiphosphate. 2-Phospho-4-(cytidine 5'-diphospho)-2-C-methyl-D-erythritol <=> 2-C-Methyl-D-erythritol 2,4-cyclodiphosphate + CMP (R05637, EC 4.6.1.12). Catalysed by 2-C-methyl-D-erythritol 2,4-cyclodiphosphate synthase: ispF (BMD_0110).
6) 2-C-Methyl-D-erythritol 2,4-cyclodiphosphate <=> 1-Hydroxy-2-methyl-2-butenyl 4-diphosphate. 2-C-Methyl-D-erythritol 2,4-cyclodiphosphate + 2 Reduced ferredoxin <=> 1-Hydroxy-2-methyl-2-butenyl 4-diphosphate + H2O + 2 Oxidized ferredoxin (R08689, EC 1.17.7.1). Catalysed by (E)-4-hydroxy-3-methylbut-2-enyl-diphosphate synthase: ispG (BMD_4513). Alternatively: 1-Hydroxy-2-methyl-2-butenyl 4-diphosphate + H2O + Oxidized flavodoxin <=> 2-C-Methyl-D-erythritol 2,4-cyclodiphosphate + Reduced flavodoxin (R10859, EC 1.17.7.3). Catalysed by (E)-4-hydroxy-3-methylbut-2-enyl-diphosphate synthase: ispG.
7) 1-Hydroxy-2-methyl-2-butenyl 4-diphosphate <=> Isopentenyl diphosphate. 1-Hydroxy-2-methyl-2-butenyl 4-diphosphate + 2 Reduced ferredoxin + 2 H+ <=> Isopentenyl diphosphate + 2 Oxidized ferredoxin + H2O (R05884, EC 1.17.7.4). Catalysed by 4-hydroxy-3-methylbut-2-en-1-yl diphosphate reductase: ispH (BMD_4523).
8) Isopentenyl diphosphate <=> Dimethylallyl diphosphate (R01123, EC 5.3.3.2). Catalysed by isopentenyl-diphosphate Delta-isomerase: fni (BMD_4329).

Reaction sequence 6:
1) L-Glutamyl-tRNA(Glu) <=> (S)-4-Amino-5-oxopentanoate. L-Glutamyl-tRNA(Glu) + NADPH + H+ <=> (S)-4-Amino-5-oxopentanoate + tRNA(Glu) + NADP+ (R04109, EC 1.2.1.70). Catalysed by glutamyl-tRNA reductase: hemA (BMD_4672).
2) (S)-4-Amino-5-oxopentanoate <=> 5-Aminolevulinate. 5-Aminolevulinate <=> (S)-4-Amino-5-oxopentanoate (R02272, EC 5.4.3.8). Catalysed by glutamate-1-semialdehyde 2,1-aminomutase: gsaB (BMD_0411), hemL (BMD_4667).
3) 5-Aminolevulinate <=> Porphobilinogen. 2 5-Aminolevulinate <=> Porphobilinogen + 2 H2O (R00036, EC 4.2.1.24). Catalysed by porphobilinogen synthase: hemB (BMD_4668).
4) Porphobilinogen <=> Hydroxymethylbilane. 4 Porphobilinogen + H2O <=> Hydroxymethylbilane + 4 Ammonia (R00084, EC 2.5.1.61). Catalysed by hydroxymethylbilane synthase: hemC (BMD_4670).
5) Hydroxymethylbilane <=> Uroporphyrinogen III. Hydroxymethylbilane <=> Uroporphyrinogen III + H2O (R03165, EC 4.2.1.75). Catalysed by uroporphyrinogen-III synthase: hemD (BMD_2461), hemD (BMD_4669).
6) Uroporphyrinogen III <=> Precorrin 2. 2 S-Adenosyl-L-methionine + Uroporphyrinogen III <=> 2 S-Adenosyl-L-homocysteine + Precorrin 2 (R03194, EC 2.1.1.107). Catalysed by uroporphyrin-III C-methyltransferase: nasF (BMD_1142), cysG (BMD_2596), sirA (BMD_4914).
7) Precorrin 2 <=> Sirohydrochlorin. Precorrin 2 + NAD+ <=> Sirohydrochlorin + NADH + H+ (R03947, EC 1.3.1.76). Catalysed by precorrin-2 dehydrogenase: sirC (BMD_4912).
8) Sirohydrochlorin <=> Siroheme. Siroheme + 2 H+ <=> Fe2+ + Sirohydrochlorin (R02864, EC 4.99.1.4). Catalysed by sirohydrochlorin ferrochelatase: sirB (BMD_4913).

Reaction sequence 7:
1) Phosphoenolpyruvate + D-Erythrose 4-phosphate <=> 2-Dehydro-3-deoxy-D-arabino-heptonate 7-phosphate. Phosphoenolpyruvate + D-Erythrose 4-phosphate + H2O <=> 2-Dehydro-3-deoxy-D-arabino-heptonate 7-phosphate + Orthophosphate (R01826, EC 2.5.1.54). Catalysed by 3-deoxy-7-phosphoheptulonate synthase / chorismate mutase: BMD_3030, aroA (BMD_4805).
2) 2-Dehydro-3-deoxy-D-arabino-heptonate 7-phosphate <=> 3-Dehydroquinate. 2-Dehydro-3-deoxy-D-arabino-heptonate 7-phosphate <=> 3-Dehydroquinate + Orthophosphate (R03083, EC 4.2.3.4). Catalysed by 3-dehydroquinate synthase: aroB (BMD_4311).
3) 3-Dehydroquinate <=> 3-Dehydroshikimate. 3-Dehydroquinate <=> 3-Dehydroshikimate + H2O (R03084, EC 4.2.1.10). Catalysed by 3-dehydroquinate dehydratase I: aroC (BMD_0955); 3-dehydroquinate dehydratase II: yqhS (BMD_3605), yqhS (BMD_4460).
4) 3-Dehydroshikimate <=> Shikimate. Shikimate + NADP+ <=> 3-Dehydroshikimate + NADPH + H+ (R02413, EC 1.1.1.25). Catalysed by shikimate dehydrogenase: aroD (BMD_4570).
5) Shikimate <=> Shikimate 3-phosphate. ATP + Shikimate <=> ADP + Shikimate 3-phosphate (R02412, EC 2.7.1.71). Catalysed by shikimate kinase: aroK (BMD_0952).
6) Shikimate 3-phosphate <=> 5-O-(1-Carboxyvinyl)-3-phosphoshikimate. Phosphoenolpyruvate + Shikimate 3-phosphate <=> Orthophosphate + 5-O-(1-Carboxyvinyl)-3-phosphoshikimate (R03460, EC 2.5.1.19). Catalysed by 3-phosphoshikimate 1-carboxyvinyltransferase: aroE (BMD_3027), aroE (BMD_4302).
7) 5-O-(1-Carboxyvinyl)-3-phosphoshikimate <=> Chorismate. 5-O-(1-Carboxyvinyl)-3-phosphoshikimate <=> Chorismate + Orthophosphate (R01714, EC 4.2.3.5). Catalysed by chorismate synthase: aroF (BMD_3029), aroF (BMD_4312).

Reaction sequence 8:
1) Acetyl-CoA + Oxaloacetate <=> Citrate. Citrate + CoA <=> Acetyl-CoA + H2O + Oxaloacetate (R00351, EC 2.3.3.1, 2.3.3.5). Catalysed by citrate synthase: citA (BMD_3077); 2-methylcitrate synthase: citZ (BMD_4756).
2) Citrate <=> cis-Aconitate. Citrate <=> cis-Aconitate + H2O (R01325, EC 4.2.1.3). Catalysed by aconitate hydratase A / 2-methylisocitrate dehydratase: acnA (BMD_2546).
3) cis-Aconitate <=> Isocitrate. Isocitrate <=> cis-Aconitate + H2O (R01900, EC 4.2.1.3). Catalysed by aconitate hydratase A / 2-methylisocitrate dehydratase: acnA.
4) Isocitrate <=> Glyoxylate. Isocitrate <=> Succinate + Glyoxylate (R00479, EC 4.1.3.1). Catalysed by isocitrate/methylisocitrate lyase: aceA (BMD_0637).
5) Acetyl-CoA + Glyoxylate <=> (S)-Malate. (S)-Malate + CoA <=> Acetyl-CoA + H2O + Glyoxylate (R00472, EC 2.3.3.9). Catalysed by malate synthase: glcB (BMD_2890).
6) (S)-Malate <=> Oxaloacetate. (S)-Malate + NAD+ <=> Oxaloacetate + NADH + H+ (R00342, EC 1.1.1.37). Catalysed by malate dehydrogenase: mdh (BMD_3656), mdh (BMD_4754).

Reaction sequence 9:
1) L-Aspartate <=> 4-Phospho-L-aspartate. ATP + L-Aspartate <=> ADP + 4-Phospho-L-aspartate (R00480, EC 2.7.2.4). Catalysed by aspartate kinase: yclM (BMD_2089), dapG (BMD_4125), lysC (BMD_4713).
2) 4-Phospho-L-aspartate <=> L-Aspartate 4-semialdehyde. L-Aspartate 4-semialdehyde + Orthophosphate + NADP+ <=> 4-Phospho-L-aspartate + NADPH + H+ (R02291, EC 1.2.1.11). Catalysed by aspartate-semialdehyde dehydrogenase: asd (BMD_4126).
3) L-Aspartate 4-semialdehyde <=> L-Homoserine. L-Homoserine + NAD+ <=> L-Aspartate 4-semialdehyde + NADH + H+ (R01773, EC 1.1.1.3). Catalysed by homoserine dehydrogenase: hom (BMD_4962). Alternatively: L-Homoserine + NADP+ <=> L-Aspartate 4-semialdehyde + NADPH + H+ (R01775, EC 1.1.1.3). Catalysed by homoserine dehydrogenase: hom.
4) L-Homoserine <=> O-Phospho-L-homoserine. ATP + L-Homoserine <=> ADP + O-Phospho-L-homoserine (R01771, EC 2.7.1.39). Catalysed by homoserine kinase: thrB (BMD_4960).
5) O-Phospho-L-homoserine <=> L-Threonine. O-Phospho-L-homoserine + H2O <=> L-Threonine + Orthophosphate (R01466, EC 4.2.3.1). Catalysed by threonine synthase: thrC (BMD_3406), thrC (BMD_4961).

Reaction sequence 10:
1) L-Valine <=> 3-Methyl-2-oxobutanoic acid. Reaction R01214 (ilvK), as in step 5 of reaction sequence 1.
2) 3-Methyl-2-oxobutanoic acid <=> 2-Dehydropantoate. 5,10-Methylenetetrahydrofolate + 3-Methyl-2-oxobutanoic acid + H2O <=> Tetrahydrofolate + 2-Dehydropantoate (R01226, EC 2.1.2.11). Catalysed by 3-methyl-2-oxobutanoate hydroxymethyltransferase: panB (BMD_1371).
3) 2-Dehydropantoate <=> (R)-Pantoate. (R)-Pantoate + NADP+ <=> 2-Dehydropantoate + NADPH + H+ (R02472, EC 1.1.1.169). Catalysed by 2-dehydropantoate 2-reductase: panE (BMD_1962), panE (BMD_3607), panE (BMD_4274).
4) New starting compound: L-Aspartate <=> beta-Alanine. L-Aspartate <=> beta-Alanine + CO2 (R00489, EC 4.1.1.11, 4.1.1.15). Catalysed by aspartate 1-decarboxylase: panD (BMD_1373); glutamate decarboxylase: BMD_2444.
5) (R)-Pantoate + beta-Alanine <=> Pantothenate. ATP + (R)-Pantoate + beta-Alanine <=> AMP + Diphosphate + Pantothenate (R02473, EC 6.3.2.1). Catalysed by pantoate--beta-alanine ligase: panC (BMD_1372).

Reaction sequence 11:
1) 3-Methyl-2-oxobutanoic acid + Acetyl-CoA <=> alpha-Isopropylmalate. alpha-Isopropylmalate + CoA <=> Acetyl-CoA + 3-Methyl-2-oxobutanoic acid + H2O (R01213, EC 2.3.3.13). Catalysed by 2-isopropylmalate synthase: leuA (BMD_4683).
2) alpha-Isopropylmalate <=> (2R,3S)-3-Isopropylmalate. alpha-Isopropylmalate <=> 2-Isopropylmaleate + H2O (R03968, EC 4.2.1.33). Catalysed by 3-isopropylmalate/(R)-2-methylmalate dehydratase large subunit: leuC (BMD_4681); 3-isopropylmalate/(R)-2-methylmalate dehydratase small subunit: leuD (BMD_4680). Then: (2R,3S)-3-Isopropylmalate <=> 2-Isopropylmaleate + H2O (R04001, EC 4.2.1.33). Catalysed by 3-isopropylmalate/(R)-2-methylmalate dehydratase large subunit: leuC; 3-isopropylmalate/(R)-2-methylmalate dehydratase small subunit: leuD.
3) (2R,3S)-3-Isopropylmalate => 4-Methyl-2-oxopentanoate. (2R,3S)-3-Isopropylmalate + NAD+ <=> (2S)-2-Isopropyl-3-oxosuccinate + NADH + H+ (R04426, EC 1.1.1.85). Catalysed by 3-isopropylmalate dehydrogenase: BMD_1601, leuB (BMD_4682). Then: 4-Methyl-2-oxopentanoate + CO2 <=> (2S)-2-Isopropyl-3-oxosuccinate (R01652). Non-enzymatic.

Reaction sequence 12:
1) Dimethylallyl diphosphate + Isopentenyl diphosphate <=> Geranyl diphosphate. Dimethylallyl diphosphate + Isopentenyl diphosphate <=> Diphosphate + Geranyl diphosphate (R01658, EC 2.5.1.1). Catalysed by geranylgeranyl diphosphate synthase, type II: ispA (BMD_4442).
2) Geranyl diphosphate + Isopentenyl diphosphate <=> trans,trans-Farnesyl diphosphate. Geranyl diphosphate + Isopentenyl diphosphate <=> Diphosphate + trans,trans-Farnesyl diphosphate (R02003, EC 2.5.1.10). Catalysed by geranylgeranyl diphosphate synthase, type II: ispA.
3) trans,trans-Farnesyl diphosphate + Isopentenyl diphosphate <=> Geranylgeranyl diphosphate. trans,trans-Farnesyl diphosphate + Isopentenyl diphosphate <=> Diphosphate + Geranylgeranyl diphosphate (R02061, EC 2.5.1.29). Catalysed by geranylgeranyl diphosphate synthase, type II: ispA.

Reaction sequence 13:
1) L-Serine <=> O-Acetyl-L-serine. L-Serine + Acetyl-CoA <=> O-Acetyl-L-serine + CoA (R00586, EC 2.3.1.30). Catalysed by serine O-acetyltransferase: cysE (BMD_0112), BMD_1111.
2) O-Acetyl-L-serine + Hydrogen sulfide <=> L-Cysteine. O-Acetyl-L-serine + Hydrogen sulfide <=> L-Cysteine + Acetate (R00897, EC 2.5.1.47). Catalysed by cysteine synthase: cysK (BMD_0092), ytkP (BMD_4826).

Reaction sequence 14 (genes listed for only part of it):
1) L-Glutamate <=> L-Glutamyl-tRNA(Glu). Reaction R05578. No gene is listed for this step.
2) L-Glutamyl-tRNA(Glu) <=> (S)-4-Amino-5-oxopentanoate. Reaction R04109 (hemA), as in step 1 of reaction sequence 6.
3) (S)-4-Amino-5-oxopentanoate <=> 5-Aminolevulinate. Reaction R02272 (gsaB, hemL), as in step 2 of reaction sequence 6.
4) 5-Aminolevulinate <=> Porphobilinogen. Reaction R00036 (hemB), as in step 3 of reaction sequence 6.
5) Porphobilinogen <=> Hydroxymethylbilane. Reaction R00084 (hemC), as in step 4 of reaction sequence 6.
6) Hydroxymethylbilane <=> Uroporphyrinogen III. Reaction R03165 (hemD), as in step 5 of reaction sequence 6.
7) Uroporphyrinogen III <=> Coproporphyrinogen III. Uroporphyrinogen III <=> Coproporphyrinogen III + 4 CO2 (R03197, EC 4.1.1.37). Catalysed by uroporphyrinogen decarboxylase: hemE (BMD_0601).
8) Coproporphyrinogen III <=> Protoporphyrinogen IX. Coproporphyrinogen III + 2 S-Adenosyl-L-methionine <=> Protoporphyrinogen IX + 2 CO2 + 2 L-Methionine + 2 5'-Deoxyadenosine (R06895, EC 1.3.98.3). Catalysed by oxygen-independent coproporphyrinogen III oxidase: BMD_0573, hemN (BMD_4554).
9) Protoporphyrinogen IX <=> Protoporphyrin. Protoporphyrinogen IX + 3 Oxygen <=> Protoporphyrin + 3 Hydrogen peroxide (R03222, EC 1.3.3.4). Catalysed by protoporphyrinogen/coproporphyrinogen III oxidase: hemG (BMD_0603), hemG (BMD_3961).
10) Protoporphyrin <=> Heme. Protoporphyrin + Fe2+ <=> Heme + 2 H+ (R00310, EC 4.98.1.1). Catalysed by protoporphyrin/coproporphyrin ferrochelatase: hemH (BMD_0602).

Reaction sequence 15 (genes listed for only part of it):
1) L-Aspartate <=> 4-Phospho-L-aspartate. Reaction R00480 (yclM, dapG, lysC), as in step 1 of reaction sequence 9.
2) 4-Phospho-L-aspartate <=> L-Aspartate 4-semialdehyde. Reaction R02291 (asd), as in step 2 of reaction sequence 9.
3) L-Aspartate 4-semialdehyde <=> (2S,4S)-4-Hydroxy-2,3,4,5-tetrahydrodipicolinate. L-Aspartate 4-semialdehyde + Pyruvate <=> (2S,4S)-4-Hydroxy-2,3,4,5-tetrahydrodipicolinate + H2O (R10147, EC 4.3.3.7). Catalysed by 4-hydroxy-tetrahydrodipicolinate synthase: dapA (BMD_1694), dapA (BMD_4124).
4) (2S,4S)-4-Hydroxy-2,3,4,5-tetrahydrodipicolinate <=> 2,3,4,5-Tetrahydrodipicolinate. 2,3,4,5-Tetrahydrodipicolinate + NAD+ + H2O <=> (2S,4S)-4-Hydroxy-2,3,4,5-tetrahydrodipicolinate + NADH + H+ (R04198, EC 1.17.1.8). Catalysed by 4-hydroxy-tetrahydrodipicolinate reductase: dapB (BMD_1365). Alternatively: 2,3,4,5-Tetrahydrodipicolinate + NADP+ + H2O <=> (2S,4S)-4-Hydroxy-2,3,4,5-tetrahydrodipicolinate + NADPH + H+ (R04199, EC 1.17.1.8). Catalysed by 4-hydroxy-tetrahydrodipicolinate reductase: dapB.
5) 2,3,4,5-Tetrahydrodipicolinate <=> LL-2,6-Diaminoheptanedioate. Reaction R07613. No gene is listed for this step.
6) LL-2,6-Diaminoheptanedioate <=> meso-2,6-Diaminoheptanedioate (R02735, EC 5.1.1.7). Catalysed by diaminopimelate epimerase: dapF (BMD_4955).
7) meso-2,6-Diaminoheptanedioate <=> L-Lysine. meso-2,6-Diaminoheptanedioate <=> L-Lysine + CO2 (R00451, EC 4.1.1.20). Catalysed by diaminopimelate decarboxylase: lysA (BMD_2308), lysA (BMD_4369).

Reaction sequence 16:
1) Chorismate <=> Anthranilate. Chorismate + Ammonia <=> Anthranilate + Pyruvate + H2O (R00985, EC 4.1.3.27). Catalysed by anthranilate synthase component I: trpE (BMD_4310). Alternatively: Chorismate + L-Glutamine <=> Anthranilate + Pyruvate + L-Glutamate (R00986, EC 4.1.3.27). Catalysed by anthranilate synthase component I: trpE.
2) Anthranilate <=> N-(5-Phospho-D-ribosyl)anthranilate. N-(5-Phospho-D-ribosyl)anthranilate + Diphosphate <=> Anthranilate + 5-Phospho-alpha-D-ribose 1-diphosphate (R01073, EC 2.4.2.18). Catalysed by anthranilate phosphoribosyltransferase: BMD_2992, trpD (BMD_4309).
3) N-(5-Phospho-D-ribosyl)anthranilate <=> 1-(2-Carboxyphenylamino)-1-deoxy-D-ribulose 5-phosphate (R03509, EC 5.3.1.24). Catalysed by phosphoribosylanthranilate isomerase: trpF (BMD_4307).
4) 1-(2-Carboxyphenylamino)-1-deoxy-D-ribulose 5-phosphate <=> Indoleglycerol phosphate. 1-(2-Carboxyphenylamino)-1-deoxy-D-ribulose 5-phosphate <=> Indoleglycerol phosphate + CO2 + H2O (R03508, EC 4.1.1.48). Catalysed by indole-3-glycerol phosphate synthase: trpC (BMD_4308).
5) Indoleglycerol phosphate <=> L-Tryptophan. L-Serine + Indoleglycerol phosphate <=> L-Tryptophan + D-Glyceraldehyde 3-phosphate + H2O (R02722, EC 4.2.1.20). Catalysed by tryptophan synthase alpha chain: trpA (BMD_4305); tryptophan synthase beta chain: trpB (BMD_4306).

This pathway is Biosynthesis of secondary metabolites - Priestia megaterium DSM 319.
KEGG pathway bmd01110
Class: Pathway map
